AGORA2 Escherichia coli PA25: Fructose and mannose metabolism
Organism: Escherichia coli PA25
19 reactions and 22 genes.

- D-Fructose 1-phosphate ⇌ Dihydroxyacetone phosphate + D-Glyceraldehyde in the cytosol. D-Fructose 1-Phosphate D-Glyceraldehyde-3-Phosphate-Lyase (EC 4.1.2.13), encoded by ECPA25_RS08480. Rhea 30854; KEGG R02568; MetaNetX MNXR99460.
- L-Fuculose 1-phosphate ⇌ Dihydroxyacetone phosphate + (S)-lactaldehyde in the cytosol. L-fuculose 1-phosphate aldolase (EC 4.1.2.17), encoded by ECPA25_RS09150. MetaNetX MNXR82812.
- L-Rhamnulose 1-phosphate ⇌ Dihydroxyacetone phosphate + (S)-lactaldehyde in the cytosol. Rhamnulose-1-phosphate aldolase (EC 4.1.2.19), encoded by ECPA25_RS03470. MetaNetX MNXR84117.
- L-fucose ⇌ L-fuculose in the cytosol. L-fucose isomerase (EC 5.3.1.25), encoded by ECPA25_RS09140. MetaNetX MNXR2192.
- ATP + L-fuculose → ADP + L-Fuculose 1-phosphate + H+ in the cytosol. L-fuculokinase (EC 2.7.1.51), encoded by ECPA25_RS09135. MetaNetX MNXR2193.
- ATP + D-Mannose → ADP + H+ + D-Mannose 6-phosphate in the cytosol. Hexokinase (D-Mannose:ATP) (EC 2.7.1.1, 2.7.1.7), no gene assigned. Rhea 11031; KEGG R01326; MetaNetX MNXR95795.
- D-Mannose 6-phosphate ⇌ D-Fructose 6-phosphate in the cytosol. Mannose-6-Phosphate Isomerase (EC 5.3.1.8), encoded by ECPA25_RS15905 or ECPA25_RS13395 or ECPA25_RS13310. KEGG R01819; MetaNetX MNXR101382.
- D-Mannitol 1-phosphate + NAD+ ⇌ D-Fructose 6-phosphate + H+ + NADH in the cytosol. mannitol-1-phosphate 5-dehydrogenase (EC 1.1.1.17), encoded by ECPA25_RS05145. MetaNetX MNXR83262.
- NAD+ + D-Sorbitol 6-phosphate ⇌ D-Fructose 6-phosphate + H+ + NADH in the cytosol. sorbitol-6-phosphate dehydrogenase (EC 1.1.1.140), encoded by ECPA25_RS02860 or ECPA25_RS09625. MetaNetX MNXR84172.
- D-Mannose 1-phosphate ⇌ D-Mannose 6-phosphate in the cytosol. Phosphomannomutase (EC 5.4.2.8), encoded by ECPA25_RS13400 or ECPA25_RS13315. Rhea 11143; KEGG R01818; MetaNetX MNXR101729.
- GDP + H+ + D-Mannose 1-phosphate → GDP-alpha-D-mannose(2-) + phosphate in the cytosol. Mannose-1-Phosphate Guanylyltransferase (GDP) (EC 2.7.7.22), encoded by ECPA25_RS13310 or ECPA25_RS13395. Rhea 12908; KEGG R00883; MetaNetX MNXR101376.
- GDP-alpha-D-mannose(2-) → GDP-4-dehydro-6-deoxy-alpha-D-mannose(2-) + H2O in the cytosol. GDP-D-Mannose Dehydratase (EC 4.2.1.47), encoded by ECPA25_RS13290 or ECPA25_RS13380. Rhea 23823; KEGG R00888; MetaNetX MNXR100377.
- GDP-4-dehydro-6-deoxy-alpha-D-mannose(2-) + H+ + NADPH → GDP-L-fucose(2-) + NADP+ in the cytosol. GDP-L-Fucose Synthase (EC 1.1.1.271), encoded by ECPA25_RS13295 or ECPA25_RS13385. Rhea 18888; KEGG R05692; MetaNetX MNXR100108.
- H2O + mannotriose (beta-1,4) ⇌ D-Galactose + Melibiose in the cytosol. Alpha-galactosidase (EC 3.2.1.22), encoded by ECPA25_RS02280. MetaNetX MNXR79744.
- L-Rhamnose ⇌ L-Rhamnulose in the cytosol. L-rhamnose isomerase (EC 5.3.1.14), encoded by ECPA25_RS03465. MetaNetX MNXR4630.
- ATP + L-Rhamnulose → ADP + H+ + L-Rhamnulose 1-phosphate in the cytosol. rhamnulokinase (EC 2.7.1.5), encoded by ECPA25_RS03460. MetaNetX MNXR4631.
- NADPH + L-Sorbose 1-phosphate ⇌ NADP+ + D-Sorbitol 6-phosphate in the cytosol. L-sorbose 1-phosphate reductase (EC 1.1.1.-), encoded by ECPA25_RS02885. MetaNetX MNXR59462.
- D-glucose ⇌ D-Fructose in the cytosol. xylose isomerase (EC 5.3.1.5), encoded by ECPA25_RS05265. MetaNetX MNXR93649.
- ATP + D-Fructose → ADP + D-Fructose 6-phosphate + H+ in the cytosol. Hexokinase (D-Fructose:ATP) (EC 2.7.1.1, 2.7.1.4), no gene assigned. KEGG R00867; MetaNetX MNXR100614.

Genes: ECPA25_RS08480, ECPA25_RS09140, ECPA25_RS09135, ECPA25_RS09150, ECPA25_RS13295, ECPA25_RS13385, ECPA25_RS13290, ECPA25_RS13380, ECPA25_RS05145, ECPA25_RS13310, ECPA25_RS13395, ECPA25_RS15905, ECPA25_RS02280, ECPA25_RS13400, ECPA25_RS13315, ECPA25_RS03465, ECPA25_RS03460, ECPA25_RS03470, ECPA25_RS02860, ECPA25_RS09625, ECPA25_RS02885, ECPA25_RS05265